tarmodel019D (hongzhonglu/AlphaGEM): Cell wall biosynthesis
Organism: an organism or community that the file does not name
7 reactions and 6 genes.
The model file names no subsystems; reactions are grouped by the subsystem or pathway that their identifiers have in BiGG, VMH, KEGG or MetaCyc, so a group may be only a fragment of its pathway.

reaction | equation | compartment | EC | gene rule | PMID
murein D,D-carboxypeptidase (murein5px4p) | H2O + two disacharide linked murein units, pentapeptide crosslinked tetrapeptide (A2pm->D-ala) (middle of chain) => D-Alanine + two disacharide linked murein units, tetrapeptide corsslinked tetrapeptide (A2pm->D-ala) (middle of chain) | cytosol | 3.4.16.4 | 3_1068 or 3_2677 or 3_3023 or 3_4993 or 3_1805 or 3_3023 or 3_1805 or 3_2970 | -
murein D,D-endopeptidase (murein4px4p) | H2O + two disacharide linked murein units, tetrapeptide corsslinked tetrapeptide (A2pm->D-ala) (middle of chain) => two linked disacharide tetrapeptide murein units (uncrosslinked, middle of chain) | cytosol | - | 3_3023 | -
murein D,D-endopeptidase (murein3px4p) | H2O + two disacharide linked murein units, tripeptide crosslinked tetrapeptide (A2pm->D-ala) (middle of chain) => two linked disacharide tetrapeptide and tripeptide murein units (uncrosslinked, middle of chain) | cytosol | - | 3_3023 | -
murein D,D-endopeptidase (murein5px4p) | H2O + two disacharide linked murein units, pentapeptide crosslinked tetrapeptide (A2pm->D-ala) (middle of chain) => two linked disacharide pentapeptide and tetrapeptide murein units (uncrosslinked, middle of chain) | cytosol | - | 3_3023 | -
murein D,D-carboxypeptidase (murein5p4p) | H2O + two linked disacharide pentapeptide and tetrapeptide murein units (uncrosslinked, middle of chain) => D-Alanine + two linked disacharide tetrapeptide murein units (uncrosslinked, middle of chain) | cytosol | 3.4.16.4 | 3_1068 or 3_2677 or 3_3023 or 3_4993 or 3_1805 or 3_3023 or 3_1805 or 3_2970 | -
murein D,D-endopeptidase (murein4px4px4p) | H2O + three disacharide linked murein units (tetrapeptide crosslinked tetrapeptide (A2pm->D-ala) & tetrapeptide corsslinked tetrapeptide (A2pm->D-ala)) (middle of chain) => three disacharide linked murein units (tetrapeptide crosslinked tetrapeptide (A2pm->D-ala), one uncrosslinked tetrapaptide) (middle of chain) | cytosol | - | 3_3023 | -
Tag O reaction for initiation of teichoic acid | 2 H2O + UDP-N-acetyl-D-glucosamine => N-Acetyl-D-glucosamine + 2 H+ + Phosphate + UMP | cytosol | - | - | -